One subsystem of AGORA2 Clostridiaceae nov ERR2221328, a genome-scale metabolic model of Clostridiaceae nov ERR2221328, version 2.01: 4 reactions and 1 gene.

1. fumarate reductase, EC 1.3.99.1
   Fumarate + Menaquinol 8 => Menaquinone 8 + Succinate  (cytosol)

2. fumarate reductase, EC 1.3.99.1
   2-Demethylmenaquinol 8 + Fumarate => 2-Demethylmenaquinone 8 + Succinate  (cytosol)

3. fumarate reductase, EC 1.3.99.1
   Fumarate + Ubiquinol-8 => Ubiquinone-8 + Succinate  (cytosol)

4. phosphoenolpyruvate carboxykinase, EC 4.1.1.49
   ATP + Oxaloacetate => ADP + Carbon dioxide + Phosphoenolpyruvate  (cytosol)
   Genes: ERR2221328.contigs.RAST.CDS.2387

Subsystem: Citric acid cycle